One subsystem of EMBL GEMs Pirellula staleyi DSM 6068, a genome-scale metabolic model of Pirellula staleyi DSM 6068: 24 reactions and 36 genes.
The model file names no subsystems; reactions are grouped by the subsystem or pathway that their identifiers have in BiGG, VMH, KEGG or MetaCyc, so a group may be only a fragment of its pathway.

1. Alcohol dehydrogenase (ethanol, NADP), EC 1.1.1.1, 1.1.1.184, 1.1.1.2
   Ethanol + NADP+ <=> Acetaldehyde + H+ + NADPH  (cytosol)
   Genes: WP_012909534.1

2. Enolase, EC 4.2.1.11
   D-Glycerate 2-phosphate <=> H2O + Phosphoenolpyruvate  (cytosol)
   Genes: WP_012911791.1

3. Pyruvate kinase, EC 2.7.1.40
   ADP + H+ + Phosphoenolpyruvate => ATP + Pyruvate  (cytosol)
   Genes: WP_012909207.1 or WP_012913276.1

4. L-lactate dehydrogenase, EC 1.1.1.27
   L-Lactate + NAD+ <=> H+ + NADH + Pyruvate  (cytosol)
   Genes: WP_012912215.1

5. Pyruvate dehydrogenase, EC 2.3.1.12
   CoA + NAD+ + Pyruvate => Acetyl-CoA + CO2 + NADH  (cytosol)
   Genes: WP_012912808.1 and WP_012912810.1 and WP_012912811.1

6. Pyruvate-ferredoxin oxidoreductase, EC 1.2.7.1, 1.2.7.11
   CoA + Pyruvate + 2 Oxidized ferredoxin => Acetyl-CoA + CO2 + H+ + 2 Reduced ferredoxin  (cytosol)

7. Glucose-1-phosphatase, EC 3.1.3.10
   D-Glucose 1-phosphate + H2O => D-Glucose + Phosphate  (periplasm)
   Genes: WP_012912820.1

8. Glycine-cleavage complex, EC 1.8.1.4
   NAD+ + Dihydrolipolprotein => H+ + NADH + Lipoylprotein  (cytosol)
   Genes: WP_012909203.1

9. Hexokinase (D-glucose:ATP), EC 2.7.1.2
   ATP + D-Glucose => ADP + D-Glucose 6-phosphate + H+  (cytosol)
   Genes: WP_012910314.1 or WP_012912474.1 or WP_012913619.1

10. Glucose-6-phosphate isomerase, EC 5.3.1.9
   D-Glucose 6-phosphate <=> D-Fructose 6-phosphate  (cytosol)
   Genes: WP_012911834.1

11. Phosphofructokinase, EC 2.7.1.11
   ATP + D-Fructose 6-phosphate => ADP + D-Fructose 1,6-bisphosphate + H+  (cytosol)
   Genes: WP_012909716.1 or WP_012911414.1

12. Fructose-bisphosphate aldolase, EC 4.1.2.13
   D-Fructose 1,6-bisphosphate <=> Dihydroxyacetone phosphate + Glyceraldehyde 3-phosphate  (cytosol)
   Genes: WP_012909797.1

13. Triose-phosphate isomerase, EC 5.3.1.1
   Dihydroxyacetone phosphate <=> Glyceraldehyde 3-phosphate  (cytosol)
   Genes: WP_012912054.1

14. Glyceraldehyde-3-phosphate dehydrogenase, EC 1.2.1.59
   Glyceraldehyde 3-phosphate + NAD+ + Phosphate <=> 3-Phospho-D-glyceroyl phosphate + H+ + NADH  (cytosol)
   Genes: WP_012913614.1

15. Glyceraldehyde-3-phosphate dehydrogenase (NAD(P)+) (phosphorylating), EC 1.2.1.59
   3-Phospho-D-glyceroyl phosphate + H+ + NADPH => Glyceraldehyde 3-phosphate + NADP+ + Phosphate  (cytosol)
   Genes: WP_012913614.1

16. Phosphoglycerate kinase, EC 2.7.2.3
   3-Phospho-D-glycerate + ATP <=> 3-Phospho-D-glyceroyl phosphate + ADP  (cytosol)
   Genes: WP_012910838.1 or WP_012912054.1

17. Fructose-bisphosphatase, EC 3.1.3.11
   D-Fructose 1,6-bisphosphate + H2O => D-Fructose 6-phosphate + Phosphate  (cytosol)
   Genes: WP_012912917.1 or WP_012913432.1

18. Phosphofructokinase (ppi-dependent, EC 2.7.1.90
   D-Fructose 6-phosphate + Diphosphate => D-Fructose 1,6-bisphosphate + H+ + Phosphate  (cytosol)
   Genes: WP_012913298.1

19. Phosphoglycerate mutase, EC 5.4.2.12
   D-Glycerate 2-phosphate <=> 3-Phospho-D-glycerate  (cytosol)
   Genes: WP_012911672.1 or WP_012911835.1 or WP_012912471.1 or WP_012913136.1 or WP_012913211.1 or WP_012913472.1

20. 1,4-alpha-glucan branching enzyme (glycogen -> bglycogen), EC 2.4.1.18
   Glycogen => Branching glycogen  (cytosol)
   Genes: WP_012911760.1

21. Glycogen debranching enzyme (bglycogen -> glycogen), EC 2.4.1.18
   Branching glycogen => Glycogen  (cytosol)
   Genes: WP_012913538.1

22. Glycogen phosphorylase
   Glycogen + Phosphate => D-Glucose 1-phosphate  (cytosol)
   Genes: WP_012910069.1 or WP_012910861.1 or WP_012911760.1

23. Glucose-1-phosphate adenylyltransferase, EC 2.7.7.27
   ATP + D-Glucose 1-phosphate + H+ => ADPglucose + Diphosphate  (cytosol)
   Genes: WP_012910361.1 or WP_012912820.1

24. Glycogen synthase (ADPGlc), EC 2.4.1.21
   ADPglucose => ADP + Glycogen + H+  (cytosol)
   Genes: WP_012910578.1 or WP_012912136.1

Genes: WP_012909534.1, WP_012911791.1, WP_012909797.1, WP_012912917.1, WP_012913432.1, WP_012912820.1, WP_012913614.1, WP_012909203.1, WP_012911760.1, WP_012910069.1, WP_012910861.1, WP_012910578.1, WP_012912136.1, WP_012913538.1, WP_012910361.1, WP_012910314.1, WP_012912474.1, WP_012913619.1, WP_012912215.1, WP_012912808.1, WP_012912810.1, WP_012912811.1, WP_012909716.1, WP_012911414.1, WP_012913298.1, WP_012911834.1, WP_012910838.1, WP_012912054.1, WP_012911672.1, WP_012911835.1, WP_012912471.1, WP_012913136.1, WP_012913211.1, WP_012913472.1, WP_012909207.1, WP_012913276.1

Subsystem: Glycolysis / Gluconeogenesis